Fluorobenzoate degradation in Escherichia coli O104 H4 str GOS1
Subsystem of AGORA2 Escherichia coli O104 H4 str GOS1, a genome-scale metabolic model of Escherichia coli O104 H4 str GOS1, version 2.01. It holds 3 reactions and 1 gene.

1. 3-fluorocyclohexadiene-cis,cis-1,2-diol-1-carboxylate:NAD+oxidoreductase (decarboxylating)
   3-Fluorocyclohexadiene-cis,cis-1,2-diol-1-carboxylate + Nicotinamide adenine dinucleotide => 3-Fluorocatechol + Carbon dioxide + Nicotinamide adenine dinucleotide - reduced  (cytosol)
   Genes: WP_000347664.1

2. 4-fluorocyclohexadiene-cis,cis-1,2-diol-1-carboxylate:NAD+oxidoreductase (decarboxylating)
   4-Fluorocyclohexadiene-cis,cis-1,2-diol-1-carboxylate + Nicotinamide adenine dinucleotide <=> 4-Fluorocatechol + Carbon dioxide + Nicotinamide adenine dinucleotide - reduced  (cytosol)
   Genes: WP_000347664.1

3. 5-Fluorocyclohexadiene-cis,cis-1,2-diol-1-carboxylate:NAD+oxidoreductase (decarboxylating)
   5-Fluorocyclohexadiene-cis,cis-1,2-diol-1-carboxylate + Nicotinamide adenine dinucleotide <=> 4-Fluorocatechol + Carbon dioxide + Nicotinamide adenine dinucleotide - reduced  (cytosol)
   Genes: WP_000347664.1